38289.55 (emmamglass/Bacterial_Pathogens_GENRE_Database): Limonene and pinene degradation
Organism: Corynebacterium jeikeium
10 reactions and 8 genes.
The model file names no subsystems; reactions are grouped by the subsystem or pathway that their identifiers have in BiGG, VMH, KEGG or MetaCyc, so a group may be only a fragment of its pathway.
The model names genes by KEGG entries, such as coa:DR71_550. These are probably homologs, not this organism's own genes.

reaction | equation | compartment | EC | gene rule | PMID
rxn04274_c: cis-2-Methyl-5-isopropylhexa-2,5-dienoyl-CoA hydro-lyase | cis-2-Methyl-5-isopropylhexa-2,5-dienoyl-CoA + H2O <=> 3-Hydroxy-2,6-dimethyl-5-methylene-heptanoyl-CoA | cytosol | 4.2.1.17 | coa:DR71_550 or coa:DR71_888 or coa:DR71_638 or coa:DR71_927 | -
rxn04275_c: trans-2-Methyl-5-isopropylhexa-2,5-dienoyl-CoA hydro-lyase | trans-2-Methyl-5-isopropylhexa-2,5-dienoyl-CoA + H2O <=> 3-Hydroxy-2,6-dimethyl-5-methylene-heptanoyl-CoA | cytosol | 4.2.1.17 | coa:DR71_550 or coa:DR71_888 or coa:DR71_638 or coa:DR71_927 | -
rxn16230_c: limonene,NADPH:oxygen oxidoreductase | (+)-Limonene + NADPH + O2 + H+ => Limonene oxide + H2O + NADP | cytosol | 1.14.13.107 | spha:D3Y57_19625 or ag:CAC20855 or rli:RLO149_c005640 | -
rxn16222_c: (S)-limonene,NADH:oxygen oxidoreductase | Limonene + NADH + O2 + H+ => (4S)-Limonene-1,2-epoxide + H2O + NAD | cytosol | 1.14.13.107 | spha:D3Y57_19625 or ag:CAC20855 or rli:RLO149_c005640 | -
rxn04264_c: Limonene 1,2-Monooxygenase | NADH + O2 + H+ + (+)-Limonene => H2O + NAD + Limonene oxide | cytosol | 1.14.13.107 | spha:D3Y57_19625 or ag:CAC20855 or rli:RLO149_c005640 | -
rxn16226_c: (S)-limonene,NADPH:oxygen oxidoreductase | NADPH + O2 + H+ + Limonene => H2O + NADP + (4S)-Limonene-1,2-epoxide | cytosol | 1.14.13.107 | spha:D3Y57_19625 or ag:CAC20855 or rli:RLO149_c005640 | -
rxn14136_c: 4-isopropenyl-7-methyloxepan-2-one lactonohydrolase | (4S,7R)-4-Isopropenyl-7-methyl-2-oxo-oxepanone + H2O => (3S)-6-Hydroxy-3-isopropenyl-heptanoate + H+ | cytosol | 3.1.1.83 | smaz:LH19_18495 | -
rxn04259_c: Monoterpene Epsilon-Lactone Hydrolase | (3S,6S)-6-Isopropenyl-3-methyl-2-oxo-oxepanone => (5S)-6-Hydroxy-5-isopropenyl-2-methylhexanoate | cytosol | 3.1.1.83 | smaz:LH19_18495 | -
rxn04256_c: Monoterpene Epsilon-Lactone Hydrolase | (4R,7R)-4-Isopropenyl-7-methyl-2-oxo-oxepanone => (3R)-6-Hydroxy-3-isopropenyl-heptanoate | cytosol | 3.1.1.83 | smaz:LH19_18495 | -
rxn04257_c: Isopropenylmethyloxepan-2-One Lactonohydrolase | (3S,6R)-6-Isopropenyl-3-methyl-2-oxo-oxepanone => (5R)-6-Hydroxy-5-isopropenyl-2-methylhexanoate | cytosol | 3.1.1.83 | smaz:LH19_18495 | -